One subsystem of Path2Models BMID000000140767, a genome-scale metabolic model of Methylobacterium radiotolerans (strain ATCC 27329 / DSM 1819 / JCM 2831): 20 reactions and 29 genes.
The model assigns no subsystems; reactions are grouped by the KEGG pathway of their KEGG reaction, so a group may be only a fragment of its pathway. Arrows are two-way because the pipeline did not curate directions.

1. 4-imidazolone-5-propanoate:oxygen oxidoreductase, EC 1.14.13.-, 1.17.3.2
   H2O + dioxygen + 4-Imidazolone-5-propanoate <=> hydrogen peroxide + hydantoin-5-propionate  (intracellular)
   Genes: MRAD2831_RS60945 [Mrad2831_5868]

2. N-Methylhistamine:oxygen oxidoreductase (deaminating) (copper-containing), EC 1.4.3.4
   H2O + N(tele)-methylhistaminium + dioxygen <=> NH4(+) + hydrogen peroxide + 1-methylimidazole-4-acetaldehyde  (intracellular)
   Genes: MRAD2831_RS38820 [Mrad2831_1384] or MRAD2831_RS58050 [Mrad2831_5276]

3. N-Formimino-L-glutamate iminohydrolase, EC 3.5.3.13
   H2O + N-formimidoyl-L-glutamate(1-) <=> N-formyl-L-glutamate(2-) + NH4(+)  (intracellular)

4. N-Formyl-L-glutamate amidohydrolase, EC 3.5.1.68
   formate + L-glutamate <=> N-formyl-L-glutamate(2-) + H2O  (intracellular)
   Genes: MetaCyc_GJB5_43_MONOMER or MetaCyc_GJB5_127_MONOMER

5. L-histidine ammonia-lyase (urocanate-forming), EC 4.3.1.3
   NH4(+) + trans-urocanate <=> L-histidine zwitterion  (intracellular)

6. L-histidinal:NAD+ oxidoreductase, EC 1.1.1.23
   H2O + L-histidinal + NAD(+) <=> 2 H(+) + NADH(2-) + L-histidine zwitterion  (intracellular)
   Genes: hisD [Mrad2831_3512] or MetaCyc_GJB5_3555_MONOMER

7. Imidazole acetaldehyde:NAD+ oxidoreductase, EC 1.2.1.3
   2 H(+) + NADH(2-) + imidazole-4-acetate <=> imidazole-4-acetaldehyde + H2O + NAD(+)  (intracellular)
   Genes: adh [Mrad2831_0149] or MRAD2831_RS48120 [Mrad2831_3253]

8. L-Histidinol:NAD+ oxidoreductase, EC 1.1.1.23
   H(+) + NADH(2-) + L-histidinal <=> L-histidinol(1+) + NAD(+)  (intracellular)
   Genes: hisD [Mrad2831_3512] or MetaCyc_GJB5_3555_MONOMER

9. L-Histidinol-phosphate phosphohydrolase, EC 3.1.3.15
   L-histidinol(1+) + phosphate <=> L-histidinol phosphate(1-) + H2O  (intracellular)
   Genes: MetaCyc_GJB5_2161_MONOMER

10. 5-Amino-2-oxopentanoate:2-oxoglutarate aminotransferase, EC 2.6.1.9
   3-(imidazol-4-yl)-2-oxopropyl phosphate(2-) + L-glutamate <=> L-histidinol phosphate(1-) + 2-oxoglutarate  (intracellular)
   Genes: MRAD2831_RS41265 [Mrad2831_1875] or MetaCyc_GJB5_1894_MONOMER

11. R00270
   H(+) + H2O + 4-oxoglutaramate <=> H(+) + NH4(+) + 2-oxoglutarate  (intracellular)

12. 1-(5-phospho-D-ribosyl)-ATP:diphosphate phospho-alpha-D-ribosyl-transferase, EC 2.4.2.17
   ATP + 5-phosphoribosyl diphosphate <=> diphosphate(3-) + 1-(5-phospho-D-ribosyl)-ATP  (intracellular)
   Genes: MRAD2831_RS53235 [Mrad2831_4292] or hisG [Mrad2831_4293] or MetaCyc_GJB5_4341_MONOMER or MetaCyc_GJB5_4342_MONOMER

13. Phosphoribosyl-ATP pyrophosphohydrolase, EC 3.6.1.31
   H(+) + diphosphate(3-) + 1-(5-phosphoribosyl)-5'-AMP <=> 1-(5-phospho-D-ribosyl)-ATP + H2O  (intracellular)
   Genes: MRAD2831_RS37030 [Mrad2831_1011] or MetaCyc_GJB5_1018_MONOMER

14. D-erythro-1-(Imidazol-4-yl)glycerol 3-phosphate hydro-lyase, EC 4.2.1.19
   3-(imidazol-4-yl)-2-oxopropyl phosphate(2-) + H2O <=> D-erythro-1-(imidazol-4-yl)glycerol 3-phosphate(2-)  (intracellular)
   Genes: hisB [Mrad2831_0467] or MetaCyc_GJB5_470_MONOMER

15. R04558, EC 2.4.2.-, 4.1.3.-
   H(+) + D-erythro-1-(imidazol-4-yl)glycerol 3-phosphate(2-) + 5-amino-1-(5-phospho-D-ribosyl)imidazole-4-carboxamide(2-) + L-glutamate <=> 5-[(5-phospho-1-deoxy-D-ribulos-1-ylimino)methylamino]-1-(5-phospho-D-ribosyl)imidazole-4-carboxamide + L-glutamine zwitterion  (intracellular)
   Genes: hisF [Mrad2831_0471] or hisH [Mrad2831_0469] or MetaCyc_GJB5_472_MONOMER or MetaCyc_GJB5_474_MONOMER

16. N-(5'-Phospho-D-ribosylformimino)-5-amino-1- (5''-phospho-D-ribosyl)-4-imidazolecarboxamide ketol-isomerase, EC 5.3.1.16
   1-(5-phospho-D-ribosyl)-5-[(5-phospho-D-ribosylamino)methylideneamino]imidazole-4-carboxamide(4-) <=> 5-[(5-phospho-1-deoxy-D-ribulos-1-ylimino)methylamino]-1-(5-phospho-D-ribosyl)imidazole-4-carboxamide  (intracellular)
   Genes: hisA [Mrad2831_0470] or MRAD2831_RS36795 [Mrad2831_0964] or MetaCyc_GJB5_473_MONOMER

17. 1-(5-phospho-D-ribosyl)-AMP 1,6-hydrolase, EC 3.5.4.19
   1-(5-phospho-D-ribosyl)-5-[(5-phospho-D-ribosylamino)methylideneamino]imidazole-4-carboxamide(4-) <=> 1-(5-phosphoribosyl)-5'-AMP + H2O  (intracellular)
   Genes: hisI [Mrad2831_4638] or MetaCyc_GJB5_4695_MONOMER

18. 4-imidazolone-5-propanoate amidohydrolase, EC 3.5.2.7
   H(+) + H2O + 4-Imidazolone-5-propanoate <=> H(+) + N-formimidoyl-L-glutamate(1-)  (intracellular)

19. 4,5-Dihydro-4-oxo-5-imidazolepropanoate hydro-lyase, EC 4.2.1.49
   H(+) + 4-Imidazolone-5-propanoate <=> H(+) + H2O + trans-urocanate  (intracellular)

20. R04282
   H(+) + H2O + 4-Imidazolone-5-propanoate <=> H(+) + formyl-isoglutamine  (intracellular)

Subsystem: Histidine metabolism